Reactions with no subsystem in Rhizobium johnstonii 3841 (part 1 of 3)
Subsystem of Rhizobium leguminosarum bv. viciae 3841 (ModelSEED/ProjectNotebooks), a genome-scale metabolic model of Rhizobium johnstonii 3841. It holds 394 reactions and 338 genes.

1. Cystathionine L-homocysteine-lyase (deaminating) (rxn00950), EC 4.4.1.8
   H2O + Cystathionine => Homocysteine + NH3 + Pyruvate  (cytosol)
   Genes: peg_2287

2. D-Amino acid dehydrogenase (rxn08291), EC 1.4.99.1
   FAD + H2O + D-Alanine <=> NH3 + FADH2 + Pyruvate  (cytosol)
   Genes: peg_509 or peg_829 or peg_6121 or peg_3019

3. 2-Acetolactate pyruvate-lyase (carboxylating) (rxn02185), EC 2.2.1.6
   ALCTT + TPP <=> 2-Hydroxyethyl-ThPP + Pyruvate  (cytosol)
   Genes: peg_3348 and peg_3349

4. L-Lactate dehydrogenase (ubiquinone) (rxn08792), EC 1.1.2.3
   L-Lactate + Ubiquinone-8 <=> Ubiquinol-8 + Pyruvate  (cytosol)
   Genes: peg_2154 or peg_472 or peg_3701

5. (S)-2-Aceto-2-hydroxybutanoate pyruvate-lyase (carboxylating) (rxn03194), EC 2.2.1.6
   2-Hydroxyethyl-ThPP + 2-Oxobutyrate <=> TPP + 2-Aceto-2-hydroxybutanoate  (cytosol)
   Genes: peg_3348 and peg_3349

6. Biomass (bio00019)
   3.77929e-05 Cu2+ + 1.15902e-05 Dianteisoheptadecanoylphosphatidylethanolamine + 2.48016e-05 Sulfate + 40 ATP + 1.11259e-05 Dianteisoheptadecanoylphosphatidylglycerol + 6.88137e-06 AMP + 9.67867e-06 Pyridoxal phosphate + 4.2517e-05 Fe2+ + 9.92063e-05 Mg + 5.93754e-06 CDP + 7.39426e-06 CMP + 1.49844e-05 core oligosaccharide lipid A + 40 H2O + 3.27955e-06 Ubiquinone-8 + 0.025 DNA + 4.329e-05 Mn2+ + 3.21316e-06 NADP + 5.20996e-06 5-Methyltetrahydrofolate + 5.39898e-06 GDP + 4.96032e-06 CTP + 3.04081e-06 FAD + 0.05 mRNA + 3.15338e-05 Peptidoglycan polymer (n subunits) + 4.57875e-06 GTP + 3.32535e-06 Menaquinone 8 + 3.663e-05 Zn2+ + 5.95238e-05 Ca2+ + 1.50789e-06 Calomide + 3.5966e-06 NAD + 6.57722e-06 GMP + 4.03551e-05 Co2+ + 1.0725e-05 Phosphatidylglycerol dioctadecanoyl + 5.69995e-06 Stearoylcardiolipin (B. subtilis) + 0.5 Protein + 1.60875e-05 Spermidine + 5.37461e-06 Tetrahydrofolate + 6.80272e-05 Cl- + 1.11259e-05 Diisoheptadecanoylphosphatidylglycerol + 5.92698e-06 Isoheptadecanoylcardiolipin (B. subtilis) + 4.2517e-05 fe3 + 5.92698e-06 Anteisoheptadecanoylcardiolipin (B. subtilis) + 1.11557e-05 phosphatidylethanolamine dioctadecanoyl + 5.0551e-06 10-Formyltetrahydrofolate + 5.62873e-06 TPP + 1.35281e-05 PPi + 5.9673e-06 S-Adenosyl-L-methionine + 6.76407e-05 Bactoprenyl diphosphate + 3.11643e-06 CoA + 3.39167e-06 2-Demethylmenaquinone 8 + 6.10501e-05 K+ + 6.66933e-06 ACP + 1.15902e-05 Diisoheptadecanoylphosphatidylethanolamine + 6.33232e-06 Riboflavin => 40 H+ + 40 ADP + 40 Phosphate + Biomass + 6.66933e-06 apo-ACP + 1.50789e-06 Cobinamide + 1.50789e-06 Dimethylbenzimidazole + 3.15338e-05 Peptidoglycan polymer (n-1 subunits)  (cytosol)
   Genes: BOF

7. Peptidoglycan subunit synthesis (rxn10199)
   Undecaprenyl-diphospho-N-acetylmuramoyl--N-acetylglucosamine-L-ala-D-glu-meso-2-6-diaminopimeloyl-D-ala-D-ala + Peptidoglycan polymer (n-1 subunits) <=> Peptidoglycan polymer (n subunits) + Bactoprenyl diphosphate  (cytosol)
   Genes: peg_1820 or peg_171 or peg_5351 or peg_5109

8. citrate hydro-lyase (rxn00973), EC 4.2.1.3
   Citrate <=> Isocitrate  (cytosol)
   Genes: peg_4669

9. Glycolate oxidase (rxn08655)
   Glycolate + Ubiquinone-8 <=> Ubiquinol-8 + Glyoxalate  (cytosol)
   Genes: peg_909 and peg_910 and peg_911

10. aldehyde dehydrogenase (glyoxylate, NAD) (rxn05734)
   Glyoxalate + NAD + H2O <=> Oxalate + 2 H+ + NADH  (cytosol)
   Genes: peg_6205 or peg_6743 or peg_6228 or peg_5243 or peg_6555 or peg_3453 or peg_5263 or peg_6330 or peg_336 or peg_4406

11. alpha-N-arabinofuranosidase (rxn09988), EC 3.2.1.55
   Arabinan + 2 H2O <=> 3 L-Arabinose  (cytosol)
   Genes: peg_5372

12. S-adenosyl-L-methionine:cobalt-factor-II C20-methyltransferase (rxn04046), EC 2.1.1.151
   Cobalt-precorrin 2 + S-Adenosyl-L-methionine <=> Cobalt-precorrin 3 + S-Adenosyl-homocysteine + H+  (cytosol)
   Genes: peg_5706

13. beta-glucosidase (rxn09979), EC 3.2.1.21
   beta-Methylglucoside + H2O <=> Methanol + D-Glucose  (cytosol)
   Genes: peg_6050

14. beta-glucosidase (methyl-alpha-D-glucoside) (rxn09978), EC 3.2.1.21
   alpha-Methyl-D-glucoside + H2O <=> Methanol + D-Glucose  (cytosol)
   Genes: peg_6050

15. Lactose galactohydrolase (rxn00816), EC 3.2.1.108, 3.2.1.23
   LACT + H2O <=> D-Glucose + Galactose  (cytosol)
   Genes: peg_3213 or peg_4386 or peg_3927 or peg_3921 or peg_7095

16. xylose isomerase (rxn00223), EC 5.3.1.5
   D-Glucose <=> D-Fructose  (cytosol)
   Genes: peg_4313

17. ATP:D-fructose 6-phosphotransferase (rxn00547), EC 2.7.1.1, 2.7.1.4
   ATP + D-Fructose <=> D-fructose-6-phosphate + ADP  (cytosol)
   Genes: peg_4951 or peg_684 or peg_525 or peg_534

18. Pyrophosphate:D-fructose-6-phosphate 1-phosphotransferase (rxn00551), EC 2.7.1.90
   D-fructose-6-phosphate + PPi <=> H+ + Phosphate + D-fructose-1,6-bisphosphate  (cytosol)
   Genes: peg_3431

19. D-Glucose-6-phosphate ketol-isomerase (rxn00558), EC 5.3.1.9
   D-glucose-6-phosphate <=> D-fructose-6-phosphate  (cytosol)
   Genes: peg_536

20. isohexadecanoyl-cardiolipin synthase (rxn10342)
   2 Diisohexadecanoylphosphatidylglycerol <=> Isohexadecanoylcardiolipin (B. subtilis) + Glycerol  (cytosol)
   Genes: peg_5406

21. Glycerophosphodiester phosphodiesterase (Glycerophosphoglycerol) (rxn08669), EC 3.1.4.46
   H2O + Glycerophosphoglycerol <=> Glycerol-3-phosphate + Glycerol  (cytosol)
   Genes: peg_1671 or peg_7082 or peg_3236 or peg_2299 or peg_7233 or peg_1347 or peg_5724

22. Phosphatidylglycerol synthase (n-C16:1) (rxn09112), EC 2.7.8.5
   Glycerol-3-phosphate + CDP-1,2-dihexadec-9-enoylglycerol <=> Phosphatidylglycerophosphate dihexadec-9-enoyl + CMP  (cytosol)
   Genes: peg_7168 or peg_1656

23. Phosphatidylglycerol synthase (n-C16:0) (rxn09111), EC 2.7.8.5
   Glycerol-3-phosphate + CDP-1,2-dihexadecanoylglycerol <=> Phosphatidylglycerophosphate dihexadecanoyl + CMP  (cytosol)
   Genes: peg_7168 or peg_1656

24. Phosphatidylglycerol synthase (n-C18:1) (rxn09114), EC 2.7.8.5
   CDP-1,2-dioctadec-11-enoylglycerol + Glycerol-3-phosphate <=> CMP + Phosphatidylglycerophosphate dioctadec-11-enoyl  (cytosol)
   Genes: peg_7168 or peg_1656

25. Phosphatidylglycerol synthase (n-C18:0) (rxn09113), EC 2.7.8.5
   Glycerol-3-phosphate + CDP-1,2-dioctadecanoylglycerol <=> Phosphatidylglycerophosphate dioctadecanoyl + CMP  (cytosol)
   Genes: peg_7168 or peg_1656

26. Lysophospholipase L2 (2-acylglycerophosphotidate, n-C18:0) (rxn10371)
   H2O + 2-octadecanoyl-sn-glycerol 3-phosphate <=> ocdca_C18H35O2 + H+ + Glycerol-3-phosphate  (cytosol)
   Genes: peg_4224 or peg_3444

27. Lysophospholipase L1 (2-acylglycerophosphotidate, n-C18:0) (periplasm) (rxn10368)
   1-octadecanoyl-sn-glycerol 3-phosphate + H2O <=> ocdca_C18H35O2 + H+ + Glycerol-3-phosphate  (cytosol)
   Genes: peg_4224 or peg_3444

28. Phosphatidylglycerol synthase (n-C14:0) (rxn09109), EC 2.7.8.5
   Glycerol-3-phosphate + CDP-1,2-ditetradecanoylglycerol <=> Phosphatidylglycerophosphate ditetradecanoyl + CMP  (cytosol)
   Genes: peg_7168 or peg_1656

29. Phosphatidylglycerol synthase (n-C12:0) (rxn09108), EC 2.7.8.5
   CDP-1,2-didodecanoylglycerol + Glycerol-3-phosphate <=> Phosphatidylglycerophosphate didodecanoyl + CMP  (cytosol)
   Genes: peg_7168 or peg_1656

30. Phosphatidylglycerol synthase (n-C14:1) (rxn09110), EC 2.7.8.5
   CDP-1,2-ditetradec-7-enoylglycerol + Glycerol-3-phosphate <=> Phosphatidylglycerophosphate ditetradec-7-enoyl + CMP  (cytosol)
   Genes: peg_7168 or peg_1656

31. Lysophospholipase L1 (2-acylglycerophosphotidate, n-C14:0) (periplasm) (rxn08797), EC 3.1.1.5
   1-tetradecanoyl-sn-glycerol 3-phosphate + H2O <=> Myristic acid + H+ + Glycerol-3-phosphate  (cytosol)
   Genes: peg_4224 or peg_3444

32. Lysophospholipase L1 (2-acylglycerophosphotidate, n-C12:0) (periplasm) (rxn08796), EC 3.1.1.5
   H2O + 1-dodecanoyl-sn-glycerol 3-phosphate <=> ddca + H+ + Glycerol-3-phosphate  (cytosol)
   Genes: peg_4224 or peg_3444

33. Lysophospholipase L1 (2-acylglycerophosphotidate, n-C16:0) (periplasm) (rxn08799), EC 3.1.1.5
   1-hexadecanoyl-sn-glycerol 3-phosphate + H2O <=> Palmitate + H+ + Glycerol-3-phosphate  (cytosol)
   Genes: peg_4224 or peg_3444

34. glycerol-3-phosphate dehydrogenase (menaquinone-8) (rxn08557), EC 1.1.99.5
   Glycerol-3-phosphate + Menaquinone 8 => Glycerone-phosphate + Menaquinol 8  (cytosol)
   Genes: peg_7043

35. Glycerone phosphate phosphohydrolase (alkaline optimum) (rxn00743), EC 3.1.3.1, 3.1.3.2
   Glycerone-phosphate + H2O => H+ + Phosphate + Glycerone  (cytosol)
   Genes: peg_4850 or peg_1769

36. fumarate reductase (rxn08527), EC 1.3.99.1
   Fumarate + Menaquinol 8 <=> Succinate + Menaquinone 8  (cytosol)
   Genes: peg_1917 or peg_4583 or peg_4584 or peg_4585 or peg_4582

37. O-Succinyl-L-homoserine succinate-lyase (adding cysteine) (rxn01816), EC 2.5.1.48
   H+ + Succinate + Cystathionine <=> O-Succinyl-L-homoserine + L-Cysteine  (cytosol)
   Genes: peg_6080 or peg_5444

38. thiazole phosphate synthesis (rxn09310)
   ATP + L-Tyrosine + L-Cysteine + 1-deoxy-D-xylulose5-phosphate => CO2 + H2O + AMP + PPi + L-Alanine + 4-Methyl-5--2-phosphoethyl-thiazole + 4-Hydroxy-benzylalcohol  (cytosol)
   Genes: peg_2672 or peg_2667 or peg_4944 or peg_4935

39. Protein synthesis (B. subtilis) (rxn05296)
   0.2801 L-Asparagine + 0.2097 L-Tyrosine + 0.1073 L-Cysteine + 0.1028 L-Tryptophan + 0.3653 L-Arginine + 0.6114 L-Lysine + 0.5807 L-Valine + 0.2801 L-Aspartate + 0.1546 L-Histidine + 0.7723 Glycine + 0.2145 L-Methionine + 0.5107 L-Isoleucine + 0.3041 L-Proline + 0.5051 L-Alanine + 0.4928 L-Glutamine + 0.3329 L-Phenylalanine + 0.4091 L-Serine + 0.4928 L-Glutamate + 0.3526 L-Threonine + 0.6555 L-Leucine <=> Protein  (cytosol)
   Genes: peg_1880 or peg_2133 or peg_485 or peg_1883 or peg_2894 or peg_1001 or peg_1881 or peg_923 or peg_1877 or peg_1876 or peg_1875 or peg_1357 or peg_1874 or peg_2728 or peg_4869 or peg_2163 or peg_1675 or peg_1873 or peg_293 or peg_1795 or peg_1872 or peg_2169 or peg_4265 or peg_2125 or peg_1871 or peg_1870 or peg_4146 or peg_136 or peg_2162 or peg_1624 or peg_1866 or peg_1623 or peg_1865 or peg_2118 or peg_290 or peg_1864 or peg_291 or peg_1621 or peg_1863 or peg_2677 or peg_292 or peg_1869 or peg_2716 or peg_1747 or peg_1868 or peg_4813 or peg_1108 or peg_1746 or peg_1867 or peg_4814 or peg_1862 or peg_7401 or peg_1861 or peg_4177 or peg_2554 or peg_1860 or peg_461 or peg_4095 or peg_427 or peg_936 or peg_1612 or peg_1854 or peg_1853 or peg_1859 or peg_1858 or peg_3118 or peg_6945 or peg_1857 or peg_4763 or peg_4687 or peg_399 or peg_993 or peg_2302 or peg_4321 or peg_4684 or peg_4322 or peg_1808 or peg_1849 or peg_2612 or peg_1049 or peg_1848 or peg_1847

40. aminopeptidase (rxn12640)
   H2O + ala-L-glu-L <=> L-Alanine + L-Glutamate  (cytosol)
   Genes: peg_3681 or peg_240 or peg_2156 or peg_1507 or peg_1639

41. 4-Hydroxy-L-glutamate:2-oxoglutarate aminotransferase (rxn02339), EC 2.6.1.23
   2-Oxoglutarate + 4-Hydroxy-L-glutamate <=> 4-Hydroxy-2-oxoglutarate + L-Glutamate  (cytosol)
   Genes: peg_4610 or peg_6553 or peg_2183 or peg_3305

42. (5-Glutamyl)-peptide:amino-acid 5-glutamyltransferase (rxn02792), EC 2.3.2.2
   L-3-Cyanoalanine + H+ + L-Glutamate => CO2 + H2O + gamma-Glutamyl-3-aminopropiononitrile  (cytosol)
   Genes: peg_4713 or peg_6041 or peg_4182

43. 10-Formyltetrahydrofolate:L-glutamate ligase (ADP-forming) (rxn01210), EC 6.3.2.12, 6.3.2.17
   ATP + 10-Formyltetrahydrofolate + L-Glutamate => 10-Formyl-THF-L-glutamate + H+ + ADP + Phosphate  (cytosol)
   Genes: peg_36

44. Hydrogenobyrinate  <=> Hydrogenobyrinate a,c diamide (rxn11544)
   2 ATP + H2O + Hydrogenobyrinate + 2 L-Glutamine <=> 2 ADP + PPi + Hydrogenobyrinate diamide + 2 L-Glutamate  (cytosol)
   Genes: peg_2919

45. aminopeptidase (rxn12634)
   H2O + gly-glu-L <=> Glycine + L-Glutamate  (cytosol)
   Genes: peg_3681 or peg_240 or peg_2156 or peg_1507 or peg_1639

46. aminopeptidase (rxn12641), EC 3.4.13.18
   H2O + L-alanylglycine <=> Glycine + L-Alanine  (cytosol)
   Genes: peg_3681 or peg_240 or peg_2156 or peg_1507 or peg_1639

47. aminopeptidase (rxn12645)
   H2O + gly-asn-L <=> L-Asparagine + Glycine  (cytosol)
   Genes: peg_3681 or peg_240 or peg_2156 or peg_1507 or peg_1639

48. aminopeptidase (rxn12646), EC 3.4.13.18
   H2O + Gly-Gln <=> Glycine + L-Glutamine  (cytosol)
   Genes: peg_3681 or peg_240 or peg_2156 or peg_1507 or peg_1639

49. Gly-Leu aminopeptidase (rxn12845), EC 3.4.11.2
   H2O + Gly-Leu <=> Glycine + L-Leucine  (cytosol)
   Genes: peg_3681 or peg_240 or peg_2156 or peg_1507 or peg_1639

50. Gly-Phe aminopeptidase (rxn12846), EC 3.4.11.2
   H2O + Gly-Phe <=> Glycine + L-Phenylalanine  (cytosol)
   Genes: peg_3681 or peg_240 or peg_2156 or peg_1507 or peg_1639

51. Gly-Try aminopeptidase (rxn12847), EC 3.4.11.2
   Gly-Tyr + H2O <=> L-Tyrosine + Glycine  (cytosol)
   Genes: peg_3681 or peg_240 or peg_2156 or peg_1507 or peg_1639

52. Gly-Cys aminopeptidase (rxn12844), EC 3.4.11.2
   Gly-Cys + H2O <=> L-Cysteine + Glycine  (cytosol)
   Genes: peg_3681 or peg_240 or peg_2156 or peg_1507 or peg_1639

53. aminopeptidase (rxn12637), EC 3.4.13.18
   gly-asp-L + H2O <=> L-Aspartate + Glycine  (cytosol)
   Genes: peg_3681 or peg_240 or peg_2156 or peg_1507 or peg_1639

54. aminopeptidase (rxn12635), EC 3.4.13.18
   H2O + Gly-Met <=> Glycine + L-Methionine  (cytosol)
   Genes: peg_3681 or peg_240 or peg_2156 or peg_1507 or peg_1639

55. aldehyde dehydrogenase (aminoacetaldehyde, NAD) (rxn05735)
   NAD + H2O + Aminoacetaldehyde <=> 2 H+ + NADH + Glycine  (cytosol)
   Genes: peg_6205 or peg_6743 or peg_6228 or peg_5243 or peg_6555 or peg_3453 or peg_5263 or peg_6330 or peg_336 or peg_4406

56. aminopeptidase (rxn12636)
   H+ + H2O + met-L-ala-L <=> L-Methionine + L-Alanine  (cytosol)
   Genes: peg_3681 or peg_240 or peg_2156 or peg_1507 or peg_1639

57. aminopeptidase (rxn12642), EC 3.4.13.18
   Ala-His + H2O <=> L-Histidine + L-Alanine  (cytosol)
   Genes: peg_3681 or peg_240 or peg_2156 or peg_1507 or peg_1639

58. aminopeptidase (rxn12643), EC 3.4.13.18
   H2O + Ala-Leu <=> L-Alanine + L-Leucine  (cytosol)
   Genes: peg_3681 or peg_240 or peg_2156 or peg_1507 or peg_1639

59. aminopeptidase (rxn12644)
   H2O + ala-L-Thr-L <=> L-Alanine + L-Threonine  (cytosol)
   Genes: peg_3681 or peg_240 or peg_2156 or peg_1507 or peg_1639

60. aminopeptidase (rxn12639), EC 3.4.13.18
   Ala-Gln + H2O <=> L-Alanine + L-Glutamine  (cytosol)
   Genes: peg_3681 or peg_240 or peg_2156 or peg_1507 or peg_1639

61. aminopeptidase (rxn12633), EC 3.4.13.18
   ala-L-asp-L + H2O <=> L-Aspartate + L-Alanine  (cytosol)
   Genes: peg_3681 or peg_240 or peg_2156 or peg_1507 or peg_1639

62. cysteine synthase (Thiosulfate) (rxn05733), EC 2.5.1.47, 2.5.1.49
   O-Acetyl-L-serine + H2S2O3 + trdrd <=> L-Cysteine + Acetate + Sulfite + trdox  (cytosol)
   Genes: peg_364

63. Citrate oxaloacetate-lyase ((pro-3S)-CH2COO- -->acetate) (rxn00265), EC 4.1.3.6
   Citrate <=> Oxaloacetate + Acetate  (cytosol)
   Genes: peg_4839

64. L-phenylalanine,tetrahydrobiopterin:oxygen (rxn04989), EC 1.14.16.1
   Tetrahydrobiopterin + O2 + L-Phenylalanine => 4a-Hydroxytetrahydrobiopterin + L-Tyrosine  (cytosol)
   Genes: peg_1947

65. 4a-hydroxytetrahydrobiopterin hydro-lyase (rxn03236), EC 4.2.1.96
   4a-Hydroxytetrahydrobiopterin <=> Dihydrobiopterin + H2O  (cytosol)
   Genes: peg_4659

66. fumarate reductase (rxn08528), EC 1.3.99.1
   Fumarate + 2-Demethylmenaquinol 8 <=> 2-Demethylmenaquinone 8 + Succinate  (cytosol)
   Genes: peg_1917 or peg_4583 or peg_4584 or peg_4585 or peg_4582

67. Glycolate oxidase (rxn08657)
   Glycolate + 2-Demethylmenaquinone 8 => Glyoxalate + 2-Demethylmenaquinol 8  (cytosol)
   Genes: peg_909 and peg_910 and peg_911

68. NADH dehydrogenase (demethylmenaquinone-8 & 0 protons) (rxn08976), EC 1.6.5.2, 1.6.5.3
   H+ + NADH + 2-Demethylmenaquinone 8 => NAD + 2-Demethylmenaquinol 8  (cytosol)
   Genes: peg_3320

69. S-adenosylmethione:2-demethylmenaquinone methyltransferase (rxn10094)
   2-Demethylmenaquinone 8 + S-Adenosyl-L-methionine => S-Adenosyl-homocysteine + H+ + Menaquinone 8  (cytosol)
   Genes: peg_396

70. Glycolate oxidase (rxn08656)
   Glycolate + Menaquinone 8 => Glyoxalate + Menaquinol 8  (cytosol)
   Genes: peg_909 and peg_910 and peg_911

71. NADH dehydrogenase (menaquinone-8 & 0 protons) (rxn08971), EC 1.6.5.3
   H+ + NADH + Menaquinone 8 => NAD + Menaquinol 8  (cytosol)
   Genes: peg_3320

72. L-Lactate dehydrogenase (menaquinone) (rxn08793), EC 1.1.2.3
   L-Lactate + Menaquinone 8 => Menaquinol 8 + Pyruvate  (cytosol)
   Genes: peg_2154 or peg_472 or peg_3701

73. dihydroorotic acid (menaquinone-8) (rxn08336), EC 1.3.3.1
   S-Dihydroorotate + Menaquinone 8 => Orotate + Menaquinol 8  (cytosol)
   Genes: peg_611

74. Lysophospholipase L1 (2-acylglycerophosphotidate, n-C14:1) (periplasm) (rxn08798), EC 3.1.1.5
   H2O + 1-tetradec-7-enoyl-sn-glycerol 3-phosphate <=> H+ + Glycerol-3-phosphate + tetradecenoate  (cytosol)
   Genes: peg_4224 or peg_3444

75. glycerol-3-phosphate acyltransferase (C18:0) (rxn08551), EC 2.3.1.15
   Glycerol-3-phosphate + Octadecanoyl-ACP => 1-octadecanoyl-sn-glycerol 3-phosphate + ACP  (cytosol)
   Genes: peg_1710 or peg_2508 or peg_1814

76. 2-methylbutanoyl-CoA:[acyl-carrier-protein] transferase (rxn05358), EC 2.3.1.0
   2-Methylbutyryl-CoA + ACP <=> CoA + 2-methylbutyryl-ACP  (cytosol)
   Genes: peg_1626

77. 4-methyl-3-oxo-hexanoyl-ACP:malonyl-[acyl-carrier-protein] C-acyltransferase (decarboxylating) (rxn05359), EC 2.3.1.0
   Malonyl-acyl-carrierprotein- + H+ + 2-methylbutyryl-ACP => CO2 + 4-methyl-3-oxo-hexanoyl-ACP + ACP  (cytosol)
   Genes: peg_1629 or peg_2489 or peg_6674 or peg_2911 or peg_1711 or peg_2910

78. 3-methylbutanoyl-CoA:[acyl-carrier-protein] transferase (rxn05383), EC 2.3.1.0
   ACP + Isovaleryl-CoA <=> CoA + isovaleryl-ACP  (cytosol)
   Genes: peg_1626

79. 3-methylbutanoyl-ACP:malonyl-[acyl-carrier-protein] C-acyltransferase (decarboxylating) (rxn05384), EC 2.3.1.0
   Malonyl-acyl-carrierprotein- + H+ + isovaleryl-ACP => CO2 + 5-methyl-3-oxo-hexanoyl-ACP + ACP  (cytosol)
   Genes: peg_1629 or peg_2489 or peg_6674 or peg_2911 or peg_1711 or peg_2910

80. 14-methyl-hexa-decanoyl-ACP:[acyl-carrier-protein] transferase (rxn05452), EC 2.3.1.0
   14-methyl-hexa-decanoyl-ACP + CoA <=> fa12coa + ACP  (cytosol)
   Genes: peg_1626

81. anteisoheptadecanoyl-1-acylglycerol-3-phosphate O-acyltransferase (rxn10215), EC 2.3.1.51
   1-anteisoheptadecanoyl-sn-glycerol 3-phosphate + fa12coa => CoA + 1,2-dianteisoheptadecanoyl-sn-glycerol 3-phosphate  (cytosol)
   Genes: peg_421 or peg_7167

82. anteisoheptadecanoyl-phosphatidate cytidylyltransferase (rxn10221), EC 2.7.7.41
   1,2-dianteisoheptadecanoyl-sn-glycerol 3-phosphate + CTP <=> CDP-1,2-dianteisoheptadecanoylglycerol + PPi  (cytosol)
   Genes: peg_7166 or peg_2307

83. anteisoheptadecanoyl-CDPdiacylglycerol-serine O-phosphatidyltransferase (rxn10227), EC 2.7.8.8
   CDP-1,2-dianteisoheptadecanoylglycerol + L-Serine => H+ + CMP + Dianteisoheptadecanoylphosphatidylserine  (cytosol)
   Genes: peg_1602

84. anteisoheptadecanoyl-phosphatidylserine decarboxylase (rxn10233), EC 4.1.1.65
   2 H+ + Dianteisoheptadecanoylphosphatidylserine <=> Dianteisoheptadecanoylphosphatidylethanolamine + CO2  (cytosol)
   Genes: peg_1603

85. anteisoheptadecanoyl-CDPdiacylglycerol:sn-glycerol-3-phosphate 3-phosphatidyltransferase (rxn10260), EC 2.7.8.5
   CDP-1,2-dianteisoheptadecanoylglycerol + Glycerol-3-phosphate <=> Dianteisoheptadecanoylphosphatidylglycerophosphate + CMP  (cytosol)
   Genes: peg_7168 or peg_1656

86. anteisoheptadecanoyl-Phosphatidylglycerophosphate phosphohydrolase (rxn10266), EC 3.1.3.27
   Dianteisoheptadecanoylphosphatidylglycerophosphate + H2O => Dianteisoheptadecanoylphosphatidylglycerol + H+ + Phosphate  (cytosol)
   Genes: INITIAL

87. anteisoheptadecanoyl-cardiolipin synthase (rxn10338)
   2 Dianteisoheptadecanoylphosphatidylglycerol <=> Anteisoheptadecanoylcardiolipin (B. subtilis) + Glycerol  (cytosol)
   Genes: peg_5406

88. anteisopentadecanoyl-cardiolipin synthase (rxn10341)
   2 Dianteisopentadecanoylphosphatidylglycerol <=> Anteisopentadecanoylcardiolipin (B. subtilis) + Glycerol  (cytosol)
   Genes: peg_5406

89. isopentadecanoyl-cardiolipin synthase (rxn10340)
   2 Diisopentadecanoylphosphatidylglycerol <=> Isopentadecanoylcardiolipin (B. subtilis) + Glycerol  (cytosol)
   Genes: peg_5406

90. stearoyl-cardiolipin synthase (rxn10336)
   2 Phosphatidylglycerol dioctadecanoyl <=> Stearoylcardiolipin (B. subtilis) + Glycerol  (cytosol)
   Genes: peg_5406

91. myristoyl-cardiolipin synthase (rxn10335)
   2 Phosphatidylglycerol ditetradecanoyl <=> Myristoylcardiolipin (B. subtilis) + Glycerol  (cytosol)
   Genes: peg_5406

92. palmitoyl-cardiolipin synthase (rxn10334)
   2 Phosphatidylglycerol dihexadecanoyl <=> Palmitoylcardiolipin (B. subtilis) + Glycerol  (cytosol)
   Genes: peg_5406

93. isotetradecanoyl-cardiolipin synthase (rxn10339)
   2 Diisotetradecanoylphosphatidylglycerol <=> Isotetradecanoylcardiolipin (B. subtilis) + Glycerol  (cytosol)
   Genes: peg_5406

94. isoheptadecanoyl-cardiolipin synthase (rxn10337)
   2 Diisoheptadecanoylphosphatidylglycerol <=> Isoheptadecanoylcardiolipin (B. subtilis) + Glycerol  (cytosol)
   Genes: peg_5406

95. anteisoheptadecanoyl-Diacylglycerol kinase (rxn10254), EC 2.7.1.107
   1,2-Dianteisoheptadecanoyl-sn-glycerol + ATP <=> ADP + 1,2-dianteisoheptadecanoyl-sn-glycerol 3-phosphate  (cytosol)
   Genes: peg_2872

96. anteisoheptadecanoyl-glycerol-3-phosphate O-acyltransferase (rxn10206), EC 2.3.1.15
   Glycerol-3-phosphate + fa12coa => 1-anteisoheptadecanoyl-sn-glycerol 3-phosphate + CoA  (cytosol)
   Genes: peg_1710 or peg_2508 or peg_1814

97. 13-methyl-tetra-decanoyl-ACP:[acyl-carrier-protein] transferase (rxn05453), EC 2.3.1.0
   CoA + 13-methyl-tetra-decanoyl-ACP <=> fa3coa + ACP  (cytosol)
   Genes: peg_1626

98. isopentadecanoyl-1-acylglycerol-3-phosphate O-acyltransferase (rxn10217), EC 2.3.1.51
   fa3coa + 1-isopentadecanoyl-sn-glycerol 3-phosphate => CoA + 1,2-diisopentadecanoyl-sn-glycerol 3-phosphate  (cytosol)
   Genes: peg_421 or peg_7167

99. isopentadecanoyl-phosphatidate cytidylyltransferase (rxn10223), EC 2.7.7.41
   1,2-diisopentadecanoyl-sn-glycerol 3-phosphate + CTP <=> PPi + CDP-1,2-diisopentadecanoylglycerol  (cytosol)
   Genes: peg_7166 or peg_2307

100. isopentadecanoyl-CDPdiacylglycerol-serine O-phosphatidyltransferase (rxn10229), EC 2.7.8.8
   CDP-1,2-diisopentadecanoylglycerol + L-Serine => Diisopentadecanoylphosphatidylserine + H+ + CMP  (cytosol)
   Genes: peg_1602

101. isopentadecanoyl-phosphatidylserine decarboxylase (rxn10235), EC 4.1.1.65
   Diisopentadecanoylphosphatidylserine + 2 H+ <=> CO2 + Diisopentadecanoylphosphatidylethanolamine  (cytosol)
   Genes: peg_1603

102. isopentadecanoyl-CDPdiacylglycerol:sn-glycerol-3-phosphate 3-phosphatidyltransferase (rxn10262), EC 2.7.8.5
   Glycerol-3-phosphate + CDP-1,2-diisopentadecanoylglycerol <=> Diisopentadecanoylphosphatidylglycerophosphate + CMP  (cytosol)
   Genes: peg_7168 or peg_1656

103. isopentadecanoyl-Diacylglycerol kinase (rxn10256), EC 2.7.1.107
   ATP + 1,2-Diisopentadecanoyl-sn-glycerol <=> ADP + 1,2-diisopentadecanoyl-sn-glycerol 3-phosphate  (cytosol)
   Genes: peg_2872

104. isopentadecanoyl-glycerol-3-phosphate O-acyltransferase (rxn10208), EC 2.3.1.15
   fa3coa + Glycerol-3-phosphate => 1-isopentadecanoyl-sn-glycerol 3-phosphate + CoA  (cytosol)
   Genes: peg_1710 or peg_2508 or peg_1814

105. 15-methyl-hexa-decanoyl-ACP:[acyl-carrier-protein] transferase (rxn05454), EC 2.3.1.0
   CoA + 15-methyl-hexa-decanoyl-ACP <=> fa11coa + ACP  (cytosol)
   Genes: peg_1626

106. isoheptadecanoyl-1-acylglycerol-3-phosphate O-acyltransferase (rxn10214), EC 2.3.1.51
   fa11coa + 1-isoheptadecanoyl-sn-glycerol 3-phosphate => CoA + 1,2-diisoheptadecanoyl-sn-glycerol 3-phosphate  (cytosol)
   Genes: peg_421 or peg_7167

107. isoheptadecanoyl-phosphatidate cytidylyltransferase (rxn10220), EC 2.7.7.41
   1,2-diisoheptadecanoyl-sn-glycerol 3-phosphate + CTP <=> PPi + CDP-1,2-diisoheptadecanoylglycerol  (cytosol)
   Genes: peg_7166 or peg_2307

108. isoheptadecanoyl-CDPdiacylglycerol-serine O-phosphatidyltransferase (rxn10226), EC 2.7.8.8
   L-Serine + CDP-1,2-diisoheptadecanoylglycerol => Diisoheptadecanoylphosphatidylserine + H+ + CMP  (cytosol)
   Genes: peg_1602

109. isoheptadecanoyl-phosphatidylserine decarboxylase (rxn10232), EC 4.1.1.65
   Diisoheptadecanoylphosphatidylserine + 2 H+ <=> CO2 + Diisoheptadecanoylphosphatidylethanolamine  (cytosol)
   Genes: peg_1603

110. isoheptadecanoyl-CDPdiacylglycerol:sn-glycerol-3-phosphate 3-phosphatidyltransferase (rxn10259), EC 2.7.8.5
   Glycerol-3-phosphate + CDP-1,2-diisoheptadecanoylglycerol <=> Diisoheptadecanoylphosphatidylglycerophosphate + CMP  (cytosol)
   Genes: peg_7168 or peg_1656

111. isoheptadecanoyl-Phosphatidylglycerophosphate phosphohydrolase (rxn10265), EC 3.1.3.27
   H2O + Diisoheptadecanoylphosphatidylglycerophosphate => H+ + Diisoheptadecanoylphosphatidylglycerol + Phosphate  (cytosol)
   Genes: INITIAL

112. isoheptadecanoyl-Diacylglycerol kinase (rxn10253), EC 2.7.1.107
   ATP + 1,2-Diisoheptadecanoyl-sn-glycerol <=> ADP + 1,2-diisoheptadecanoyl-sn-glycerol 3-phosphate  (cytosol)
   Genes: peg_2872

113. isoheptadecanoyl-glycerol-3-phosphate O-acyltransferase (rxn10205), EC 2.3.1.15
   fa11coa + Glycerol-3-phosphate => CoA + 1-isoheptadecanoyl-sn-glycerol 3-phosphate  (cytosol)
   Genes: peg_1710 or peg_2508 or peg_1814

114. 12-methyl-tridecanoyl-ACP:[acyl-carrier-protein] transferase (rxn05455), EC 2.3.1.0
   12-methyl-tridecanoyl-ACP + CoA <=> fa1coa + ACP  (cytosol)
   Genes: peg_1626

115. isotetradecanoyl-1-acylglycerol-3-phosphate O-acyltransferase (rxn10216), EC 2.3.1.51
   fa1coa + 1-isotetradecanoyl-sn-glycerol 3-phosphate => CoA + 1,2-diisotetradecanoyl-sn-glycerol 3-phosphate  (cytosol)
   Genes: peg_421 or peg_7167

116. isotetradecanoyl-phosphatidate cytidylyltransferase (rxn10222), EC 2.7.7.41
   1,2-diisotetradecanoyl-sn-glycerol 3-phosphate + CTP <=> CDP-1,2-diisotetradecanoylglycerol + PPi  (cytosol)
   Genes: peg_7166 or peg_2307

117. isotetradecanoyl-CDPdiacylglycerol-serine O-phosphatidyltransferase (rxn10228), EC 2.7.8.8
   CDP-1,2-diisotetradecanoylglycerol + L-Serine => Diisotetradecanoylphosphatidylserine + H+ + CMP  (cytosol)
   Genes: peg_1602

118. isotetradecanoyl-phosphatidylserine decarboxylase (rxn10234), EC 4.1.1.65
   Diisotetradecanoylphosphatidylserine + 2 H+ <=> CO2 + Diisotetradecanoylphosphatidylethanolamine  (cytosol)
   Genes: peg_1603

119. isotetradecanoyl-CDPdiacylglycerol:sn-glycerol-3-phosphate 3-phosphatidyltransferase (rxn10261), EC 2.7.8.5
   CDP-1,2-diisotetradecanoylglycerol + Glycerol-3-phosphate <=> Diisotetradecanoylphosphatidylglycerophosphate + CMP  (cytosol)
   Genes: peg_7168 or peg_1656

120. isotetradecanoyl-Diacylglycerol kinase (rxn10255), EC 2.7.1.107
   1,2-Diisotetradecanoyl-sn-glycerol + ATP <=> ADP + 1,2-diisotetradecanoyl-sn-glycerol 3-phosphate  (cytosol)
   Genes: peg_2872

121. isotetradecanoyl-glycerol-3-phosphate O-acyltransferase (rxn10207), EC 2.3.1.15
   fa1coa + Glycerol-3-phosphate => CoA + 1-isotetradecanoyl-sn-glycerol 3-phosphate  (cytosol)
   Genes: peg_1710 or peg_2508 or peg_1814

122. 12-methyl-tetra-decanoyl-ACP:[acyl-carrier-protein] transferase (rxn05451), EC 2.3.1.0
   12-methyl-tetra-decanoyl-ACP + CoA <=> fa4coa + ACP  (cytosol)
   Genes: peg_1626

123. anteisopentadecanoyl-1-acylglycerol-3-phosphate O-acyltransferase (rxn10218), EC 2.3.1.51
   fa4coa + 1-anteisopentadecanoyl-sn-glycerol 3-phosphate => CoA + 1,2-dianteisopentadecanoyl-sn-glycerol 3-phosphate  (cytosol)
   Genes: peg_421 or peg_7167

124. anteisopentadecanoyl-phosphatidate cytidylyltransferase (rxn10224), EC 2.7.7.41
   1,2-dianteisopentadecanoyl-sn-glycerol 3-phosphate + CTP <=> PPi + CDP-1,2-dianteisopentadecanoylglycerol  (cytosol)
   Genes: peg_7166 or peg_2307

125. anteisopentadecanoyl-CDPdiacylglycerol-serine O-phosphatidyltransferase (rxn10230), EC 2.7.8.8
   L-Serine + CDP-1,2-dianteisopentadecanoylglycerol => H+ + CMP + Dianteisopentadecanoylphosphatidylserine  (cytosol)
   Genes: peg_1602

126. anteisopentadecanoyl-phosphatidylserine decarboxylase (rxn10236), EC 4.1.1.65
   2 H+ + Dianteisopentadecanoylphosphatidylserine <=> CO2 + Dianteisopentadecanoylphosphatidylethanolamine  (cytosol)
   Genes: peg_1603

127. anteisopentadecanoyl-CDPdiacylglycerol:sn-glycerol-3-phosphate 3-phosphatidyltransferase (rxn10263), EC 2.7.8.5
   Glycerol-3-phosphate + CDP-1,2-dianteisopentadecanoylglycerol <=> Dianteisopentadecanoylphosphatidylglycerophosphate + CMP  (cytosol)
   Genes: peg_7168 or peg_1656

128. anteisopentadecanoyl-Diacylglycerol kinase (rxn10257), EC 2.7.1.107
   ATP + 1,2-Dianteisopentadecanoyl-sn-glycerol <=> ADP + 1,2-dianteisopentadecanoyl-sn-glycerol 3-phosphate  (cytosol)
   Genes: peg_2872

129. anteisopentadecanoyl-glycerol-3-phosphate O-acyltransferase (rxn10209), EC 2.3.1.15
   fa4coa + Glycerol-3-phosphate => 1-anteisopentadecanoyl-sn-glycerol 3-phosphate + CoA  (cytosol)
   Genes: peg_1710 or peg_2508 or peg_1814

130. 14-methyl-pentadecanoyl-ACP:[acyl-carrier-protein] transferase (rxn05456), EC 2.3.1.0
   CoA + 14-methyl-pentadecanoyl-ACP <=> fa6coa + ACP  (cytosol)
   Genes: peg_1626

131. isohexadecanoyl-glycerol-3-phosphate O-acyltransferase (rxn10210), EC 2.3.1.15
   fa6coa + Glycerol-3-phosphate => 1-isohexadecanoyl-sn-glycerol 3-phosphate + CoA  (cytosol)
   Genes: peg_1710 or peg_2508 or peg_1814

132. isohexadecanoyl-1-acylglycerol-3-phosphate O-acyltransferase (rxn10219), EC 2.3.1.51
   1-isohexadecanoyl-sn-glycerol 3-phosphate + fa6coa => CoA + 1,2-diisohexadecanoyl-sn-glycerol 3-phosphate  (cytosol)
   Genes: peg_421 or peg_7167

133. isohexadecanoyl-phosphatidate cytidylyltransferase (rxn10225), EC 2.7.7.41
   1,2-diisohexadecanoyl-sn-glycerol 3-phosphate + CTP <=> CDP-1,2-diisohexadecanoylglycerol + PPi  (cytosol)
   Genes: peg_7166 or peg_2307

134. isohexadecanoyl-CDPdiacylglycerol-serine O-phosphatidyltransferase (rxn10231), EC 2.7.8.8
   CDP-1,2-diisohexadecanoylglycerol + L-Serine => H+ + CMP + Diisohexadecanoylphosphatidylserine  (cytosol)
   Genes: peg_1602

135. isohexadecanoyl-phosphatidylserine decarboxylase (rxn10237), EC 4.1.1.65
   2 H+ + Diisohexadecanoylphosphatidylserine <=> CO2 + Diisohexadecanoylphosphatidylethanolamine  (cytosol)
   Genes: peg_1603